A KEGG organism pathway
Organism: Hydrogenobaculum sp. SN (Prokaryotes > Bacteria > Aquificota > Hydrogenobaculum)
Derived from the reference map by orthology, which does not show that the pathway is active here.

## Reactions
* 2,5-Dichloro-carboxymethylenebut-2-en-4-olide => 2,5-Dichloro-4-oxohex-2-enedioate. 2,5-Dichloro-carboxymethylenebut-2-en-4-olide + H2O <=> 2,5-Dichloro-4-oxohex-2-enedioate (R06835, EC 3.1.1.45). Catalysed by carboxymethylenebutenolidase: HydSN_1227.
* cis-2-Chloro-4-carboxymethylenebut-2-en-1,4-olide => 2-Chloromaleylacetate. cis-2-Chloro-4-carboxymethylenebut-2-en-1,4-olide + H2O <=> 2-Chloromaleylacetate (R05511, EC 3.1.1.45). Catalysed by carboxymethylenebutenolidase: HydSN_1227.
* trans-4-Carboxymethylenebut-2-en-4-olide => 2-Maleylacetate. trans-4-Carboxymethylenebut-2-en-4-olide + H2O <=> 2-Maleylacetate (R06838, EC 3.1.1.45). Catalysed by carboxymethylenebutenolidase: HydSN_1227.
* cis-4-Carboxymethylenebut-2-en-4-olide => 2-Maleylacetate. cis-4-Carboxymethylenebut-2-en-4-olide + H2O <=> 2-Maleylacetate (R03893, EC 3.1.1.45). Catalysed by carboxymethylenebutenolidase: HydSN_1227.
* Protoanemonin => cis-Acetylacrylate. Protoanemonin + H2O <=> cis-Acetylacrylate (R05510, EC 3.1.1.45). Catalysed by carboxymethylenebutenolidase: HydSN_1227.
* 2,3,5-Trichlorodienelactone => 2,3,5-Trichloromaleylacetate. 2,3,5-Trichlorodienelactone + H2O <=> 2,3,5-Trichloromaleylacetate (R09136, EC 3.1.1.45). Catalysed by carboxymethylenebutenolidase: HydSN_1227.

The pathway described above: Chlorocyclohexane and chlorobenzene degradation - Hydrogenobaculum sp. SN
KEGG pathway hys00361
Class: Metabolism > Xenobiotics biodegradation and metabolism
